P3_H5 (Mvgnu/glyclact): Alternate Carbon source
Organism: an organism or community that the file does not name
3 reactions and 4 genes.
The model file names no subsystems; reactions are grouped by the subsystem or pathway that their identifiers have in BiGG, VMH, KEGG or MetaCyc, so a group may be only a fragment of its pathway.

reaction | equation | compartment | EC | gene rule | PMID
GALAMPTSpp: D Galactosamine transport via PEPPyr  periplasm | D Galactosamine C6H13NO5 [periplasm] + Phosphoenolpyruvate [cytosol] → D Galactosamine 6 phosphate C6H14NO8P [cytosol] + Pyruvate [cytosol] | several | - | GLKHGKOO_00143 and GLKHGKOO_00144 and GLKHGKOO_00148 | -
GALAM6PISO: N Acetyl D Galactosamine 6 phosphate isomerase | D Galactosamine 6 phosphate C6H14NO8P + H2O → Ammonium + D-Tagatose 6-phosphate | cytosol | 5.3.1.- | GLKHGKOO_02175 | -
RAFHpp: Raffinose hydrolase | H2O + Raffinose → D-Fructose + Melibiose | periplasm | 3.2.1.26 | - | -

Genes: GLKHGKOO_02175, GLKHGKOO_00143, GLKHGKOO_00144, GLKHGKOO_00148